Aliivibrio_sp_A10_bc56_testmultiplegenomes (TheMEMOLab/SalmonMicrobialGenomeAtlas_SMGA): Porphyrin and chlorophyll metabolism
Organism: an organism or community that the file does not name
23 reactions and 15 genes.
The model file names no subsystems; reactions are grouped by the subsystem or pathway that their identifiers have in BiGG, VMH, KEGG or MetaCyc, so a group may be only a fragment of its pathway.

1. 5 aminolevulinate hydro lyase adding 5 aminolevulinate and cyclizing porphobilinogen forming (R_rxn00029), EC 4.2.1.24
   2 5-Amino-4-oxopentanoate -> 2 H2O + H+ + Porphobilinogen  (cytosol)
   Genes: Aliivibrio_sp._A10_bc56__testmultiplegenomes.RAST.CDS.1122

2. porphobilinogen 4 2 carboxyethyl 3 carboxymethylpyrrol 2 ylmethyltransferase hydrolysing (R_rxn00060), EC 2.5.1.61, 4.3.1.8
   H2O + 4 Porphobilinogen -> 4 Ammonium + Hydroxymethylbilane  (cytosol)
   Genes: Aliivibrio_sp._A10_bc56__testmultiplegenomes.RAST.CDS.1134

3. Hydroxymethylbilane hydro lyasecyclizing (R_rxn02264), EC 4.2.1.75
   Hydroxymethylbilane <-> H2O + Uroporphyrinogen III  (cytosol)
   Genes: Aliivibrio_sp._A10_bc56__testmultiplegenomes.RAST.CDS.1133

4. Uroporphyrinogen III carboxy lyase (R_rxn02288), EC 4.1.1.37
   4 H+ + Uroporphyrinogen III -> 4 CO2 + Coproporphyrinogen III  (cytosol)
   Genes: Aliivibrio_sp._A10_bc56__testmultiplegenomes.RAST.CDS.905

5. Coproporphyrinogen oxygen oxidoreductasedecarboxylating (R_rxn02303), EC 1.3.3.3
   2 H+ + O2 + Coproporphyrinogen III -> 2 H2O + 2 CO2 + Protoporphyrinogen IX  (cytosol)
   Genes: Aliivibrio_sp._A10_bc56__testmultiplegenomes.RAST.CDS.3239

6. coproporphyrinogen III S adenosyl L methionine oxidoreductasedecarboxylating (R_rxn04704), EC 1.3.98.3, 1.3.99.22
   2 S-Adenosyl-L-methionine + Coproporphyrinogen III -> 2 CO2 + 2 L-Methionine + Protoporphyrinogen IX + 2 5'-Deoxyadenosine  (cytosol)
   Genes: Aliivibrio_sp._A10_bc56__testmultiplegenomes.RAST.CDS.1147

7. ATP cobIalamin Co beta adenosyltransferase (R_rxn01084), EC 2.5.1.17
   ATP + Cob(I)alamin -> Inorganic triphosphate + Adenosylcobalamin  (cytosol)
   Genes: Aliivibrio_sp._A10_bc56__testmultiplegenomes.RAST.CDS.3859 or (Aliivibrio_sp._A10_bc56__testmultiplegenomes.RAST.CDS.240 or Aliivibrio_sp._A10_bc56__testmultiplegenomes.RAST.CDS.4006)

8. S 4 Amino 5 oxopentanoate 4 5 aminomutase (R_rxn01629), EC 5.4.3.8
   5-Amino-4-oxopentanoate <-> L-Glutamate 1-semialdehyde  (cytosol)
   Genes: Aliivibrio_sp._A10_bc56__testmultiplegenomes.RAST.CDS.1516

9. S Adenosyl L methionine uroporphyrin III C methyltransferase (R_rxn02056), EC 4.99.1.4
   2 H+ + Siroheme <-> Fe2+ + Sirohydrochlorin  (cytosol)
   Genes: Aliivibrio_sp._A10_bc56__testmultiplegenomes.RAST.CDS.15

10. protoheme ferro lyase protoporphyrin forming (R_rxn00224), EC 4.99.1.1
   Fe2+ + Protoporphyrin <-> 2 H+ + Protoheme  (cytosol)
   Genes: Aliivibrio_sp._A10_bc56__testmultiplegenomes.RAST.CDS.1870

11. S Adenosyl L methionine uroporphyrin III C methyltransferase (R_rxn02774), EC 1.3.1.76
   NAD+ + Dihydrosirohydrochlorin <-> 2 H+ + NADH + Sirohydrochlorin  (cytosol)
   Genes: Aliivibrio_sp._A10_bc56__testmultiplegenomes.RAST.CDS.15

12. Nicotinate nucleotide dimethylbenzimidazole phospho D ribosyltransferase (R_rxn02897), EC 2.4.2.21
   Nicotinate D-ribonucleotide + 5,6-Dimethylbenzimidazole -> H+ + Nicotinate + N1-(5-Phospho-alpha-D-ribosyl)-5,6-dimethylbenzimidazole  (cytosol)
   Genes: unknown gene

13. R04594 (R_rxn03150), EC 3.1.3.73
   H2O + N1-(5-Phospho-alpha-D-ribosyl)-5,6-dimethylbenzimidazole -> Phosphate + N1-(alpha-D-ribosyl)-5,6-dimethylbenzimidazole  (cytosol)
   Genes: unknown gene

14. R05223 (R_rxn03538), EC 2.7.8.26
   N1-(alpha-D-ribosyl)-5,6-dimethylbenzimidazole + Adenosine-GDP-cobinamide -> H+ + GMP + Adenosylcobalamin  (cytosol)
   Genes: unknown gene

15. Uroporphyrinogen I carboxy lyase (R_rxn03384), EC 4.1.1.37
   4 H+ + Uroporphyrinogen I(8-) -> 4 CO2 + Coproporphyrinogen I  (cytosol)
   Genes: Aliivibrio_sp._A10_bc56__testmultiplegenomes.RAST.CDS.905

16. ATP cobIyrinic acid a c diamide Cobeta adenosyltransferase (R_rxn03535), EC 2.5.1.17
   ATP + H+ + Cob(I)yrinate a,c diamide -> Inorganic triphosphate + Adenosyl cobyrinate diamide  (cytosol)
   Genes: Aliivibrio_sp._A10_bc56__testmultiplegenomes.RAST.CDS.3859 or (Aliivibrio_sp._A10_bc56__testmultiplegenomes.RAST.CDS.4006 or Aliivibrio_sp._A10_bc56__testmultiplegenomes.RAST.CDS.240)

17. R05225 (R_rxn03540), EC 6.3.5.10
   4 ATP + 4 H2O + 4 L-Glutamine + Adenosyl cobyrinate diamide -> 4 H+ + 4 ADP + 4 Phosphate + 4 L-Glutamate + Adenosyl-cobyric acid  (cytosol)
   Genes: Aliivibrio_sp._A10_bc56__testmultiplegenomes.RAST.CDS.3762

18. adenosylcobyric acid R 1 aminopropan 2 yl phosphate ligase (R_rxn04384), EC 6.3.1.10
   ATP + Adenosyl-cobyric acid + D-1-Aminopropan-2-ol O-phosphate -> H+ + ADP + Phosphate + Adenosyl cobinamide phosphate  (cytosol)
   Genes: Aliivibrio_sp._A10_bc56__testmultiplegenomes.RAST.CDS.1522

19. R05222 (R_rxn03537), EC 2.7.7.62
   GTP + Adenosyl cobinamide phosphate -> H+ + Diphosphate + Adenosine-GDP-cobinamide  (cytosol)
   Genes: unknown gene

20. adenosylcobyric acid R 1 aminopropan 2 ol ligase ADP forming (R_rxn05054), EC 6.3.1.10
   ATP + Adenosyl-cobyric acid + 1-Aminopropan-2-ol -> H+ + ADP + Phosphate + Adenosyl cobinamide  (cytosol)
   Genes: Aliivibrio_sp._A10_bc56__testmultiplegenomes.RAST.CDS.1522

21. R05221 (R_rxn03536), EC 2.7.1.156
   ATP + Adenosyl cobinamide -> H+ + ADP + Adenosyl cobinamide phosphate  (cytosol)
   Genes: Aliivibrio_sp._A10_bc56__testmultiplegenomes.RAST.CDS.2240

22. R06558 (R_rxn04413), EC 2.7.1.156
   GTP + Adenosyl cobinamide -> H+ + GDP + Adenosyl cobinamide phosphate  (cytosol)
   Genes: Aliivibrio_sp._A10_bc56__testmultiplegenomes.RAST.CDS.2240

23. ATP cobinamide Cobeta adenosyltransferase (R_rxn05029), EC 2.5.1.17
   ATP + H+ + Cobinamide -> Inorganic triphosphate + Adenosyl cobinamide  (cytosol)
   Genes: Aliivibrio_sp._A10_bc56__testmultiplegenomes.RAST.CDS.3859 or (Aliivibrio_sp._A10_bc56__testmultiplegenomes.RAST.CDS.4006 or Aliivibrio_sp._A10_bc56__testmultiplegenomes.RAST.CDS.240)

Genes: Aliivibrio_sp._A10_bc56__testmultiplegenomes.RAST.CDS.1122, Aliivibrio_sp._A10_bc56__testmultiplegenomes.RAST.CDS.1134, Aliivibrio_sp._A10_bc56__testmultiplegenomes.RAST.CDS.1870, Aliivibrio_sp._A10_bc56__testmultiplegenomes.RAST.CDS.3859, Aliivibrio_sp._A10_bc56__testmultiplegenomes.RAST.CDS.240, Aliivibrio_sp._A10_bc56__testmultiplegenomes.RAST.CDS.4006, Aliivibrio_sp._A10_bc56__testmultiplegenomes.RAST.CDS.1516, Aliivibrio_sp._A10_bc56__testmultiplegenomes.RAST.CDS.15, Aliivibrio_sp._A10_bc56__testmultiplegenomes.RAST.CDS.1133, Aliivibrio_sp._A10_bc56__testmultiplegenomes.RAST.CDS.905, Aliivibrio_sp._A10_bc56__testmultiplegenomes.RAST.CDS.3239, Aliivibrio_sp._A10_bc56__testmultiplegenomes.RAST.CDS.2240, Aliivibrio_sp._A10_bc56__testmultiplegenomes.RAST.CDS.3762, Aliivibrio_sp._A10_bc56__testmultiplegenomes.RAST.CDS.1522, Aliivibrio_sp._A10_bc56__testmultiplegenomes.RAST.CDS.1147